Cardiolipin Biosynthesis CL(18:1(9Z)/22:5(4Z,7Z,10Z,13Z,16Z)/20:4(5Z,8Z,11Z,14Z)/18:1(9Z)) (SMP0071067, PW072083)

Organism: Mus musculus
Category: Metabolic
Propagated by homology from PW030048

Summary:
Cardiolipin (CL) is an important component of the inner mitochondrial membrane where it constitutes about 20% of the total lipid composition. It is essential for the optimal function of numerous enzymes that are involved in mitochondrial energy metabolism (Wikipedia). Cardiolipin biosynthesis occurs mainly in the mitochondria, but there also exists an alternative synthesis route for CDP-diacylglycerol that takes place in the endoplasmic reticulum. This second route may supplement this pathway. All membrane-localized enzymes are coloured dark green in the image. First, dihydroxyacetone phosphate (or glycerone phosphate) from glycolysis is used by the cytosolic enzyme glycerol-3-phosphate dehydrogenase [NAD(+)] to synthesize sn-glycerol 3-phosphate. Second, the mitochondrial outer membrane enzyme glycerol-3-phosphate acyltransferase esterifies an acyl-group to the sn-1 position of sn-glycerol 3-phosphate to form 1-acyl-sn-glycerol 3-phosphate (lysophosphatidic acid or LPA). Third, the enzyme 1-acyl-sn-glycerol-3-phosphate acyltransferase converts LPA into phosphatidic acid (PA or 1,2-diacyl-sn-glycerol 3-phosphate) by esterifying an acyl-group to the sn-2 position of the glycerol backbone. PA is then transferred to the inner mitochondrial membrane to continue cardiolipin synthesis. Fourth, magnesium-dependent phosphatidate cytidylyltransferase catalyzes the conversion of PA into CDP-diacylglycerol. Fifth, CDP-diacylglycerol--glycerol-3-phosphate 3-phosphatidyltransferase synthesizes phosphatidylglycerophosphate (PGP). Sixth, phosphatidylglycerophosphatase and protein-tyrosine phosphatase dephosphorylates PGP to form phosphatidylglycerol (PG). Last, cardiolipin synthase catalyzes the synthesis of cardiolipin by transferring a phosphatidyl group from a second CDP-diacylglycerol to PG. It requires a divalent metal cation cofactor.

Reactions:
1. NADH + Dihydroxyacetone phosphate + Hydrogen Ion => NAD + Glycerol 3-phosphate; enzyme: Glycerol-3-phosphate dehydrogenase [NAD(+)], cytoplasmic (Gpd1)
2. Oleoyl-CoA + Glycerol 3-phosphate => Coenzyme A + LPA(18:1(9Z)/0:0); enzyme: Glycerol-3-phosphate acyltransferase 1, mitochondrial (Gpam)
3. Osbondoyl-CoA + LPA(18:1(9Z)/0:0) => Coenzyme A + PA(18:1(9Z)/22:5(4Z,7Z,10Z,13Z,16Z)); enzyme: 1-acyl-sn-glycerol-3-phosphate acyltransferase epsilon (Agpat5)
4. Transport: PA(18:1(9Z)/22:5(4Z,7Z,10Z,13Z,16Z)) [Mitochondrial Outer Membrane] => PA(18:1(9Z)/22:5(4Z,7Z,10Z,13Z,16Z)) [Mitochondrial Inner Membrane]
5. Cytidine triphosphate + PA(18:1(9Z)/22:5(4Z,7Z,10Z,13Z,16Z)) => CDP-DG(18:1(9Z)/22:5(4Z,7Z,10Z,13Z,16Z)) + Pyrophosphate; enzyme: Phosphatidate cytidylyltransferase 2 (Cds2); EC 2.7.7.41
6. CDP-DG(18:1(9Z)/22:5(4Z,7Z,10Z,13Z,16Z)) + Glycerol 3-phosphate => Cytidine monophosphate + PGP(18:1(9Z)/22:5(4Z,7Z,10Z,13Z,16Z)); enzyme: CDP-diacylglycerol--glycerol-3-phosphate 3-phosphatidyltransferase, mitochondrial (Pgs1); EC 2.7.8.5
7. Water + PGP(18:1(9Z)/22:5(4Z,7Z,10Z,13Z,16Z)) => PG(18:1(9Z)/22:5(4Z,7Z,10Z,13Z,16Z)) + Phosphate; enzyme: Phosphatidylglycerophosphatase and protein-tyrosine phosphatase 1 (Ptpmt1)
8. CDP-DG(20:4(5Z,8Z,11Z,14Z)/18:1(9Z)) + PG(18:1(9Z)/22:5(4Z,7Z,10Z,13Z,16Z)) => Cytidine monophosphate + CL(18:1(9Z)/22:5(4Z,7Z,10Z,13Z,16Z)/20:4(5Z,8Z,11Z,14Z)/18:1(9Z)); enzyme: Cardiolipin synthase (CMP-forming) (Crls1)

Linked pathways:
Glycolysis via Dihydroxyacetone phosphate

Proteins:
Glycerol-3-phosphate acyltransferase 1, mitochondrial (Gpam, Q61586); Phosphatidylglycerophosphatase and protein-tyrosine phosphatase 1 (Ptpmt1, Q66GT5); CDP-diacylglycerol--glycerol-3-phosphate 3-phosphatidyltransferase, mitochondrial (Pgs1, Q8BHF7); Phosphatidate cytidylyltransferase 2 (Cds2, Q99L43); 1-acyl-sn-glycerol-3-phosphate acyltransferase epsilon (Agpat5, Q9D1E8); Cardiolipin synthase (CMP-forming) (Crls1, Q80ZM8); Glycerol-3-phosphate dehydrogenase [NAD(+)], cytoplasmic (Gpd1, P13707)

Metabolites:
CDP-DG(18:1(9Z)/22:5(4Z,7Z,10Z,13Z,16Z)); CDP-DG(20:4(5Z,8Z,11Z,14Z)/18:1(9Z)); CL(18:1(9Z)/22:5(4Z,7Z,10Z,13Z,16Z)/20:4(5Z,8Z,11Z,14Z)/18:1(9Z)); Coenzyme A; Cytidine monophosphate; Cytidine triphosphate; Dihydroxyacetone phosphate; Glycerol 3-phosphate; Hydrogen Ion; LPA(18:1(9Z)/0:0); NAD; NADH; Oleoyl-CoA; Osbondoyl-CoA; PA(18:1(9Z)/22:5(4Z,7Z,10Z,13Z,16Z)); PG(18:1(9Z)/22:5(4Z,7Z,10Z,13Z,16Z)); PGP(18:1(9Z)/22:5(4Z,7Z,10Z,13Z,16Z)); Phosphate; Pyrophosphate; Water

References:
PMID 22409430